Cardiolipin Biosynthesis CL(18:0/22:6(4Z,7Z,10Z,13Z,16Z,19Z)/16:0/16:1(9Z)) (SMP0651520)

Organism: Rattus norvegicus
Category: Metabolite Pathway / Metabolic
Propagated by homology from SMP0213640

Description
Cardiolipin (CL) is an important component of the inner mitochondrial membrane where it constitutes about 20% of the total lipid composition. It is essential for the optimal function of numerous enzymes that are involved in mitochondrial energy metabolism (Wikipedia). Cardiolipin biosynthesis occurs mainly in the mitochondria, but there also exists an alternative synthesis route for CDP-diacylglycerol that takes place in the endoplasmic reticulum. This second route may supplement this pathway. All membrane-localized enzymes are coloured dark green in the image. First, dihydroxyacetone phosphate (or glycerone phosphate) from glycolysis is used by the cytosolic enzyme glycerol-3-phosphate dehydrogenase [NAD(+)] to synthesize sn-glycerol 3-phosphate. Second, the mitochondrial outer membrane enzyme glycerol-3-phosphate acyltransferase esterifies an acyl-group to the sn-1 position of sn-glycerol 3-phosphate to form 1-acyl-sn-glycerol 3-phosphate (lysophosphatidic acid or LPA). Third, the enzyme 1-acyl-sn-glycerol-3-phosphate acyltransferase converts LPA into phosphatidic acid (PA or 1,2-diacyl-sn-glycerol 3-phosphate) by esterifying an acyl-group to the sn-2 position of the glycerol backbone. PA is then transferred to the inner mitochondrial membrane to continue cardiolipin synthesis. Fourth, magnesium-dependent phosphatidate cytidylyltransferase catalyzes the conversion of PA into CDP-diacylglycerol. Fifth, CDP-diacylglycerol--glycerol-3-phosphate 3-phosphatidyltransferase synthesizes phosphatidylglycerophosphate (PGP). Sixth, phosphatidylglycerophosphatase and protein-tyrosine phosphatase dephosphorylates PGP to form phosphatidylglycerol (PG). Last, cardiolipin synthase catalyzes the synthesis of cardiolipin by transferring a phosphatidyl group from a second CDP-diacylglycerol to PG. It requires a divalent metal cation cofactor.

References
PMID 15057822, PMID 22673903, PMID 15489334, PMID 15632090